AGORA 1.03 Clostridium saccharogumia DSM 17460: genome-scale metabolic model of Clostridium saccharogumia DSM 17460
AGORA reconstructs the metabolism of human gut microbes semi-automatically (Magnusdottir et al. 2017, PMID 27893703).

The model has 1215 reactions, 1065 metabolites and 670 genes. Metabolites by compartment: cytosol 941, extracellular space 124.

Subsystems (reactions, genes):
- Glycerophospholipid metabolism: 185, 28
- Transport, extracellular: 134, 98
- Exchange/demand reaction: 134, 113
- Fatty acid synthesis: 118, 4
- Cell wall biosynthesis: 63, 30
- Nucleotide interconversion: 59, 37
- Glycolysis/gluconeogenesis: 32, 37
- Methionine and cysteine metabolism: 26, 21
- Arginine and proline metabolism: 23, 20
- Valine, leucine, and isoleucine metabolism: 21, 9
- Folate metabolism: 21, 14
- Starch and sucrose metabolism: 21, 19
- Pyruvate metabolism: 20, 28
- Peptide metabolism: 18, 3
- NAD metabolism: 18, 12
- Glycine, serine, alanine, and threonine metabolism: 15, 21
- Citric acid cycle: 14, 12
- Histidine metabolism: 14, 15
- Terpenoid backbone biosynthesis: 14, 10
- Pentose phosphate pathway: 14, 20
- Aminosugar metabolism: 12, 26
- CoA synthesis: 11, 9
- Purine catabolism: 11, 9
- Purine synthesis: 11, 11
- Ubiquinone and other terpenoid-quinone biosynthesis: 11, 1
- Pyrimidine synthesis: 11, 19
- Pyrimidine catabolism: 11, 7
- Alanine and aspartate metabolism: 9, 16
- Phenylalanine metabolism: 9, 11
- Fructose and mannose metabolism: 9, 11
- Lysine metabolism: 8, 6
- Pentose and glucuronate interconversions: 8, 10
- Tryptophan metabolism: 8, 8
- Glyoxylate and dicarboxylate metabolism: 8, 11
- Propanoate metabolism: 7, 10
- Urea cycle: 7, 9
- Thiamine metabolism: 7, 6
- Galactose metabolism: 7, 8
- Vitamin B6 metabolism: 6, 5
- Vitamin B12 metabolism: 6, 1
- Reactions with no subsystem: 6, 13
- Plant polysaccharide degradation: 6, 8
- Glutamate metabolism: 6, 11
- Vitamin B2 metabolism: 5, 6
- Tyrosine metabolism: 4, 11
- beta-Alanine metabolism: 4, 4
- Nucleotide salvage pathway: 4, 3
- Cholesterol metabolism: 4, 4
- Aminobenzoate degradation: 3, 4
- Glutathione metabolism: 3, 4
- Biotin metabolism: 3, 6
- Fatty acid oxidation: 2, 3
- Nucleotide sugar metabolism: 2, 2
- Miscellaneous: 2, 0
- Lipopolysaccharide biosynthesis: 2, 4
- ROS detoxification: 2, 2
- Sulfur metabolism: 2, 2
- Unassigned: 2, 3
- Benzoate degradation: 1, 3
- Heme synthesis: 1, 1
- Ascorbate and aldarate metabolism: 1, 1
- tRNA Charging: 1, 1
- Tetrahydrobiopterin metabolism: 1, 1
- Taurine and hypotaurine metabolism: 1, 1
- Squalene and cholesterol synthesis: 1, 1
- O-Glycan degradation: 1, 1
- Oxidative phosphorylation: 1, 2
- Vitamin A metabolism: 1, 3
- Carbon fixation in photosynthetic organisms: 1, 3
- Bile acid synthesis: 1, 3

Biomass reaction biomass021: 0.0079397 10-Formyltetrahydrofolate + 0.0079397 2-Demethylmenaquinone 8 + 0.0079397 5-Methyltetrahydrofolate + 0.0079397 acyl carrier protein + 0.0018061 Peptidoglycan polymer (n subunits) + 0.0079397 Adenosylcobalamin + 0.0018061 Anteisoheptadecanoyllipoteichoic acid (n=24), linked, unsubstituted + 0.0018061 Anteisoheptadecanoyllipoteichoic acid (n=24), linked, N-acetyl-D-glucosamine + 0.0018061 Anteisoheptadecanoyllipoteichoic acid (n=24), linked, D-alanine substituted + 0.0018061 Anteisoheptadecanoyllipoteichoic acid (n=24), linked, glucose substituted + 0.26756 L-alanine + 0.0079397 S-Adenosyl-L-methionine + 0.1934 L-argininium(1+) + 0.14833 L-asparagine + 0.14833 L-aspartate(1-) + 41.2914 ATP + 0.0079397 calcium(2+) + 0.0079397 Chloride + 0.0085871 cardiolipin (tetraoctadecanoyl, n-C18:0) + 0.0085871 cardiolipin (14-methyl-hexadecanoyl, anteiso-C17) + 0.0085871 cardiolipin (15-methyl-hexadecanoyl, iso-C17) + 0.0079397 Coenzyme A + 0.0079397 Co2+ + 0.026124 CTP + 0.0079397 Cu2+ + 0.056954 L-cysteine + 0.01877 dATP + 0.0081086 dCTP + 0.0081086 dGTP + DNA replication + 0.01877 dTTP + 0.0079397 Flavin adenine dinucleotide oxidized + 0.0079397 Fe2+ + 0.0079397 Fe3+ + 0.26101 L-glutamine + 0.26101 L-glutamate(1-) + 0.40933 Glycine + 0.0018061 glycerol teichoic acid (n=45), linked, unsubstituted + 0.0018061 glycerol teichoic acid (n=45), linked, D-ala substituted + 0.0018061 glycerol teichoic acid (n=45), linked, glucose substituted + 0.0079397 Reduced glutathione + 0.042403 GTP + 41.257 proton + 0.081948 L-histidine + 0.0018061 Isoheptadecanoyllipoteichoic acid (n=24), linked, unsubstituted + 0.0018061 Isoheptadecanoyllipoteichoic acid (n=24), linked, N-acetyl-D-glucosamine + 0.0018061 Isoheptadecanoyllipoteichoic acid (n=24), linked, D-alanine substituted + 0.0018061 Isoheptadecanoyllipoteichoic acid (n=24), linked, glucose substituted + 0.27043 L-isoleucine + 0.0079397 potassium + 0.34746 L-leucine + 0.3237 L-lysinium(1+) + 0.1135 L-methionine + 0.0079397 magnesium + 0.0079397 Mn2+ + 0.0079397 Menaquinone 8 + 0.0079397 Nicotinamide adenine dinucleotide + 0.0079397 Nicotinamide adenine dinucleotide phosphate + 0.0085871 phosphatidylethanolamine (dioctadecanoyl, n-C18:0) + 0.0085871 Phosphatidylethanolamine (14-methyl-hexadecanoyl, anteiso-C17) + 0.0085871 Phosphatidylethanolamine (15-methyl-hexadecanoyl, iso-C17) + 0.0085871 Phosphatidylglycerol (dioctadecanoyl, n-C18:0) + 0.0085871 Phosphatidylglycerol (14-methyl-hexadecanoyl, anteiso-C17) + 0.0085871 Phosphatidylglycerol (15-methyl-hexadecanoyl, iso-C17) + 0.17619 L-phenylalanine + 0.0079397 Protoheme + 0.16103 L-proline + Protein biosynthesis + 0.0079397 Putrescine + 0.0079397 Pyridoxal 5-phosphate + 0.0079397 Ubiquinone-8 + 0.0079397 Riboflavin + RNA transcription + 0.21675 L-serine + 0.0079397 Siroheme + 0.0079397 sulfate + 0.0079397 Spermidine + 0.0018061 Stearoyllipoteichoic acid (n=24), linked, unsubstituted + 0.0018061 Stearoyllipoteichoic acid (n=24), linked, N-acetyl-D-glucosamine + 0.0018061 Stearoyllipoteichoic acid (n=24), linked, D-alanine substituted + 0.0018061 Stearoyllipoteichoic acid (n=24), linked, glucose substituted + 0.0018061 minor teichoic acid (acetylgalactosamine glucose phosphate, n=30) + 0.0079397 5,6,7,8-Tetrahydrofolate + 0.0079397 Thiamine diphosphate + 0.18684 L-threonine + 0.054496 L-tryptophan + 0.11104 L-tyrosine + 0.0018061 Undecaprenyl diphosphate + 0.028225 UTP + 0.30772 L-valine + 0.0079397 Zinc => 0.0072242 Peptidoglycan polymer (n-1 subunits) + 41.257 ADP + 0.0079397 apoprotein + Produced biomass + 0.0079397 Cobinamide + 0.0079397 5,6-Dimethylbenzimidazole + 45.354 Water + 41.2491 hydrogenphosphate + 0.1849 Diphosphate